Methylocystis (asaldivar93/cobra): genome-scale metabolic model of an organism or community that the file does not name
File Meis_.xml in the GitHub repository asaldivar93/cobra.

The model has 1330 reactions, 1194 metabolites and 2787 genes. Metabolites by compartment: cytosol 1046, extracellular 97, periplasm 47, intramembrane 4.
The model file names no subsystems; reactions are grouped by the subsystem or pathway that their identifiers have in BiGG, VMH, KEGG or MetaCyc, so a group may be only a fragment of its pathway.

Subsystems (reactions, genes):
- Reactions with no subsystem: 1098, 2520
- Transport: 125, 275
- Exchange and demand reactions: 107, 0

Biomass reaction _BIOMASS_Meis: 0.740446 Amino_Acids + 0.740446 FAME + 0.740446 Phospholipids + 0.740446 Intracellular_Metabolites + 0.740446 Cofactors + 0.740446 Peptidoglycan + 0.740446 RNA + 0.740446 DNA + 0.740446 Carbohydrates + 0.0063 ATP + 0.0063 H2O + 0.001 Nicotinamide adenine dinucleotide phosphate - reduced + 0.002 Nicotinamide adenine dinucleotide - reduced => biomass + 0.0063 ADP + 0.0063 Phosphate + 0.00774352 PROTON cy + 0.001 Nicotinamide adenine dinucleotide phosphate + 0.002 Nicotinamide adenine dinucleotide